chitin derivatives degradation in an organism or community that the file does not name
Subsystem of miBC2022_Pumilibacter_muris_CLA_AA_M08-draft (thh32/MiMiC2), a genome-scale metabolic model of an organism or community that the file does not name. It holds 5 reactions and 3 genes.

1. N-Acetyl-D-glucosamine-6-phosphate amidohydrolase (rxn01484_c0), EC 3.5.1.25, 3.5.1.80
   H2O + N-Acetyl-D-glucosamine 6-phosphate -> Acetate + D-Glucosamine phosphate  (cytosol)
   Genes: NODE_6_length_177743_cov_364.781247_19883_20959
   KEGG R02059; MetaNetX MNXR95528

2. N-Acetyl-D-galactosamine 6-phosphate amidohydrolase (rxn03504_c0), EC 3.5.1.25, 3.5.1.80
   H2O + N-Acetyl-D-galactosamine 6-phosphate <-> Acetate + D-Galactosamine 6-phosphate  (cytosol)
   Genes: NODE_6_length_177743_cov_364.781247_19883_20959
   KEGG R05168; MetaNetX MNXR109369

3. D-glucosamine-6-phosphate aminohydrolase (ketol isomerizing) (rxn00552_c0), EC 3.5.99.6, 5.3.1.10
   H2O + D-Glucosamine phosphate -> NH3 + D-fructose-6-phosphate  (cytosol)
   Genes: NODE_6_length_177743_cov_364.781247_19045_19764
   KEGG R00765; MetaNetX MNXR99905

4. D-glucosamine-6-phosphate aminohydrolase (ketol isomerizing) (rxn15061_c0), EC 3.5.99.6, 5.3.1.10
   H2O + D-Glucosamine phosphate -> NH3 + 6-O-phosphonato-beta-D-fructofuranose  (cytosol)
   Genes: NODE_6_length_177743_cov_364.781247_19045_19764

5. N-Acetyl-D-glucosamine 1-phosphate 1,6-phosphomutase (rxn01505_c0), EC 5.4.2.3, 2.7.5.2
   N-Acetyl-D-glucosamine 6-phosphate <-> N-Acetyl-D-glucosamine1-phosphate  (cytosol)
   Genes: NODE_1_length_542186_cov_348.989008_193209_194579

Genes: NODE_6_length_177743_cov_364.781247_19045_19764, NODE_6_length_177743_cov_364.781247_19883_20959, NODE_1_length_542186_cov_348.989008_193209_194579